A KEGG organism pathway
Organism: Malus domestica (apple) (Eukaryotes > Plants > Eudicots > Rose family)
Projected from a reference pathway through KEGG orthologs, so not all of it need apply to this organism.

Reaction sequence 1 (genes listed for only part of it)
Step 1: Palmitoyl-CoA => trans-Hexadec-2-enoyl-CoA. Palmitoyl-CoA + FAD <=> trans-Hexadec-2-enoyl-CoA + FADH2 (R01279, EC 1.3.3.6). Catalysed by acyl-CoA oxidase: 103401681, 103405633, 103408450, 103432990, 103433701, 103452467, 103452966.
Step 2: trans-Hexadec-2-enoyl-CoA <=> (S)-3-Hydroxyhexadecanoyl-CoA. (S)-3-Hydroxyhexadecanoyl-CoA <=> trans-Hexadec-2-enoyl-CoA + H2O (R04738, EC 4.2.1.17). Catalysed by enoyl-CoA hydratase: 103433207.
Step 3: (S)-3-Hydroxyhexadecanoyl-CoA <=> 3-Oxopalmitoyl-CoA. Reaction R04737. No gene is listed for this step.
Step 4: 3-Oxopalmitoyl-CoA <=> Tetradecanoyl-CoA + Acetyl-CoA. Tetradecanoyl-CoA + Acetyl-CoA <=> CoA + 3-Oxopalmitoyl-CoA (R03991, EC 2.3.1.16). Catalysed by acetyl-CoA acyltransferase 1: 103443506.
Step 5: Tetradecanoyl-CoA => trans-Tetradec-2-enoyl-CoA. Tetradecanoyl-CoA + FAD <=> trans-Tetradec-2-enoyl-CoA + FADH2 (R03990, EC 1.3.3.6). Catalysed by acyl-CoA oxidase: 103401681, 103405633, 103408450, 103432990, 103433701, 103452467, 103452966.
Step 6: trans-Tetradec-2-enoyl-CoA <=> (S)-3-Hydroxytetradecanoyl-CoA. (S)-3-Hydroxytetradecanoyl-CoA <=> trans-Tetradec-2-enoyl-CoA + H2O (R04740, EC 4.2.1.17). Catalysed by enoyl-CoA hydratase: 103433207.
Step 7: (S)-3-Hydroxytetradecanoyl-CoA <=> 3-Oxotetradecanoyl-CoA. Reaction R04739. No gene is listed for this step.
Step 8: 3-Oxotetradecanoyl-CoA <=> Lauroyl-CoA + Acetyl-CoA. Lauroyl-CoA + Acetyl-CoA <=> CoA + 3-Oxotetradecanoyl-CoA (R03858, EC 2.3.1.16). Catalysed by acetyl-CoA acyltransferase 1: 103443506.
Step 9: Lauroyl-CoA => 2-trans-Dodecenoyl-CoA. Lauroyl-CoA + FAD <=> 2-trans-Dodecenoyl-CoA + FADH2 (R03857, EC 1.3.3.6). Catalysed by acyl-CoA oxidase: 103401681, 103405633, 103408450, 103432990, 103433701, 103452467, 103452966.
Step 10: 2-trans-Dodecenoyl-CoA <=> (S)-3-Hydroxydodecanoyl-CoA. (S)-3-Hydroxydodecanoyl-CoA <=> 2-trans-Dodecenoyl-CoA + H2O (R04170, EC 4.2.1.17). Catalysed by enoyl-CoA hydratase: 103433207.
Step 11: (S)-3-Hydroxydodecanoyl-CoA <=> 3-Oxododecanoyl-CoA. Reaction R04741. No gene is listed for this step.
Step 12: 3-Oxododecanoyl-CoA <=> Decanoyl-CoA + Acetyl-CoA. Decanoyl-CoA + Acetyl-CoA <=> CoA + 3-Oxododecanoyl-CoA (R04742, EC 2.3.1.16). Catalysed by acetyl-CoA acyltransferase 1: 103443506.
Step 13: Decanoyl-CoA => trans-Dec-2-enoyl-CoA. Decanoyl-CoA + FAD <=> trans-Dec-2-enoyl-CoA + FADH2 (R04754, EC 1.3.3.6). Catalysed by acyl-CoA oxidase: 103401681, 103405633, 103408450, 103432990, 103433701, 103452467, 103452966.
Step 14: trans-Dec-2-enoyl-CoA <=> (S)-Hydroxydecanoyl-CoA. (S)-Hydroxydecanoyl-CoA <=> trans-Dec-2-enoyl-CoA + H2O (R04744, EC 4.2.1.17). Catalysed by enoyl-CoA hydratase: 103433207.
Step 15: (S)-Hydroxydecanoyl-CoA <=> 3-Oxodecanoyl-CoA. Reaction R04743. No gene is listed for this step.
Step 16: 3-Oxodecanoyl-CoA <=> Octanoyl-CoA + Acetyl-CoA. Octanoyl-CoA + Acetyl-CoA <=> CoA + 3-Oxodecanoyl-CoA (R03778, EC 2.3.1.16). Catalysed by acetyl-CoA acyltransferase 1: 103443506.
Step 17: Octanoyl-CoA => trans-Oct-2-enoyl-CoA. Octanoyl-CoA + FAD <=> trans-Oct-2-enoyl-CoA + FADH2 (R03777, EC 1.3.3.6). Catalysed by acyl-CoA oxidase: 103401681, 103405633, 103408450, 103432990, 103433701, 103452467, 103452966.
Step 18: trans-Oct-2-enoyl-CoA <=> (S)-3-Hydroxyoctanoyl-CoA. (S)-3-Hydroxyoctanoyl-CoA <=> trans-Oct-2-enoyl-CoA + H2O (R04746, EC 4.2.1.17). Catalysed by enoyl-CoA hydratase: 103433207.
Step 19: (S)-3-Hydroxyoctanoyl-CoA <=> 3-Oxooctanoyl-CoA. Reaction R04745. No gene is listed for this step.
Step 20: 3-Oxooctanoyl-CoA <=> Hexanoyl-CoA + Acetyl-CoA. Hexanoyl-CoA + Acetyl-CoA <=> CoA + 3-Oxooctanoyl-CoA (R04747, EC 2.3.1.16). Catalysed by acetyl-CoA acyltransferase 1: 103443506.
Step 21: Hexanoyl-CoA => trans-Hex-2-enoyl-CoA. Hexanoyl-CoA + FAD <=> trans-Hex-2-enoyl-CoA + FADH2 (R04751, EC 1.3.3.6). Catalysed by acyl-CoA oxidase: 103401681, 103405633, 103408450, 103432990, 103433701, 103452467, 103452966.
Step 22: trans-Hex-2-enoyl-CoA <=> (S)-Hydroxyhexanoyl-CoA. (S)-Hydroxyhexanoyl-CoA <=> trans-Hex-2-enoyl-CoA + H2O (R04749, EC 4.2.1.17). Catalysed by enoyl-CoA hydratase: 103433207.
Step 23: (S)-Hydroxyhexanoyl-CoA <=> 3-Oxohexanoyl-CoA. Reaction R04748. No gene is listed for this step.
Step 24: 3-Oxohexanoyl-CoA <=> Butanoyl-CoA + Acetyl-CoA. Acetyl-CoA + Butanoyl-CoA <=> CoA + 3-Oxohexanoyl-CoA (R01177, EC 2.3.1.16, 2.3.1.9). Catalysed by acetyl-CoA C-acetyltransferase: 103405049, 103429192, 103446821; acetyl-CoA acyltransferase 1: 103443506.
Step 25: Butanoyl-CoA <=> Crotonoyl-CoA. Butanoyl-CoA + FAD <=> FADH2 + Crotonoyl-CoA (R01175, EC 1.3.3.6). Catalysed by acyl-CoA oxidase: 103401681, 103405633, 103408450, 103432990, 103433701, 103452467, 103452966.
Step 26: Crotonoyl-CoA <=> (S)-3-Hydroxybutanoyl-CoA. (S)-3-Hydroxybutanoyl-CoA <=> Crotonoyl-CoA + H2O (R03026, EC 4.2.1.17). Catalysed by enoyl-CoA hydratase: 103433207.
Step 27: (S)-3-Hydroxybutanoyl-CoA <=> Acetoacetyl-CoA. Reaction R01975. No gene is listed for this step.
Step 28: Acetoacetyl-CoA <=> Acetyl-CoA. 2 Acetyl-CoA <=> CoA + Acetoacetyl-CoA (R00238, EC 2.3.1.16, 2.3.1.9). Catalysed by acetyl-CoA C-acetyltransferase: 103405049, 103429192, 103446821; acetyl-CoA acyltransferase 1: 103443506.

Reaction sequence 2 (genes listed for only part of it)
Step 1: Acetyl-[acyl-carrier protein] + Malonyl-[acyl-carrier protein] => Acetoacetyl-[acp]. Reaction R04355. No gene is listed for this step.
Step 2: Acetoacetyl-[acp] => (3R)-3-Hydroxybutanoyl-[acyl-carrier protein]. (3R)-3-Hydroxybutanoyl-[acyl-carrier protein] + NADP+ <=> Acetoacetyl-[acp] + NADPH + H+ (R04533, EC 1.1.1.100). Catalysed by 3-oxoacyl-[acyl-carrier protein] reductase: 103414842, 103429415.
Step 3: (3R)-3-Hydroxybutanoyl-[acyl-carrier protein] => But-2-enoyl-[acyl-carrier protein]. Reaction R04428. No gene is listed for this step.
Step 4: But-2-enoyl-[acyl-carrier protein] => Butyryl-[acp]. Butyryl-[acp] + NADP+ <=> But-2-enoyl-[acyl-carrier protein] + NADPH + H+ (R04430, EC 1.3.1.-). Catalysed by mitochondrial enoyl-[acyl-carrier protein] reductase / trans-2-enoyl-CoA reductase: 103407762.
Step 5: Butyryl-[acp] + Malonyl-[acyl-carrier protein] => 3-Oxohexanoyl-[acp]. Reaction R04952. No gene is listed for this step.
Step 6: 3-Oxohexanoyl-[acp] => (3R)-3-Hydroxyhexanoyl-[acyl-carrier protein]. (3R)-3-Hydroxyhexanoyl-[acyl-carrier protein] + NADP+ <=> 3-Oxohexanoyl-[acp] + NADPH + H+ (R04953, EC 1.1.1.100). Catalysed by 3-oxoacyl-[acyl-carrier protein] reductase: 103414842, 103429415.
Step 7: (3R)-3-Hydroxyhexanoyl-[acyl-carrier protein] => trans-Hex-2-enoyl-[acp]. Reaction R04954. No gene is listed for this step.
Step 8: trans-Hex-2-enoyl-[acp] => Hexanoyl-[acp]. Hexanoyl-[acp] + NADP+ <=> trans-Hex-2-enoyl-[acp] + NADPH + H+ (R04956, EC 1.3.1.-). Catalysed by mitochondrial enoyl-[acyl-carrier protein] reductase / trans-2-enoyl-CoA reductase: 103407762.
Step 9: Hexanoyl-[acp] + Malonyl-[acyl-carrier protein] => 3-Oxooctanoyl-[acp]. Reaction R04957. No gene is listed for this step.
Step 10: 3-Oxooctanoyl-[acp] => (3R)-3-Hydroxyoctanoyl-[acyl-carrier protein]. (3R)-3-Hydroxyoctanoyl-[acyl-carrier protein] + NADP+ <=> 3-Oxooctanoyl-[acp] + NADPH + H+ (R04536, EC 1.1.1.100). Catalysed by 3-oxoacyl-[acyl-carrier protein] reductase: 103414842, 103429415.
Step 11: (3R)-3-Hydroxyoctanoyl-[acyl-carrier protein] => trans-Oct-2-enoyl-[acp]. Reaction R04537. No gene is listed for this step.
Step 12: trans-Oct-2-enoyl-[acp] => Octanoyl-[acp]. Octanoyl-[acp] + NADP+ <=> trans-Oct-2-enoyl-[acp] + NADPH + H+ (R04959, EC 1.3.1.-). Catalysed by mitochondrial enoyl-[acyl-carrier protein] reductase / trans-2-enoyl-CoA reductase: 103407762.
Step 13: Octanoyl-[acp] + Malonyl-[acyl-carrier protein] => 3-Oxodecanoyl-[acp]. Reaction R04960. No gene is listed for this step.
Step 14: 3-Oxodecanoyl-[acp] => (3R)-3-Hydroxydecanoyl-[acyl-carrier protein]. (3R)-3-Hydroxydecanoyl-[acyl-carrier protein] + NADP+ <=> 3-Oxodecanoyl-[acp] + NADPH (R04534, EC 1.1.1.100). Catalysed by 3-oxoacyl-[acyl-carrier protein] reductase: 103414842, 103429415.
Step 15: (3R)-3-Hydroxydecanoyl-[acyl-carrier protein] => trans-Dec-2-enoyl-[acp]. Reaction R04535. No gene is listed for this step.
Step 16: trans-Dec-2-enoyl-[acp] => Decanoyl-[acp]. Decanoyl-[acp] + NADP+ <=> trans-Dec-2-enoyl-[acp] + NADPH + H+ (R04962, EC 1.3.1.-). Catalysed by mitochondrial enoyl-[acyl-carrier protein] reductase / trans-2-enoyl-CoA reductase: 103407762.
Step 17: Decanoyl-[acp] + Malonyl-[acyl-carrier protein] => 3-Oxododecanoyl-[acp]. Reaction R04963. No gene is listed for this step.
Step 18: 3-Oxododecanoyl-[acp] => (3R)-3-Hydroxydodecanoyl-[acyl-carrier protein]. (3R)-3-Hydroxydodecanoyl-[acyl-carrier protein] + NADP+ <=> 3-Oxododecanoyl-[acp] + NADPH + H+ (R04964, EC 1.1.1.100). Catalysed by 3-oxoacyl-[acyl-carrier protein] reductase: 103414842, 103429415.
Step 19: (3R)-3-Hydroxydodecanoyl-[acyl-carrier protein] => trans-Dodec-2-enoyl-[acp]. Reaction R04965. No gene is listed for this step.
Step 20: trans-Dodec-2-enoyl-[acp] => Dodecanoyl-[acyl-carrier protein]. Dodecanoyl-[acyl-carrier protein] + NADP+ <=> trans-Dodec-2-enoyl-[acp] + NADPH + H+ (R04725, EC 1.3.1.-). Catalysed by mitochondrial enoyl-[acyl-carrier protein] reductase / trans-2-enoyl-CoA reductase: 103407762.
Step 21: Dodecanoyl-[acyl-carrier protein] + Malonyl-[acyl-carrier protein] => 3-Oxotetradecanoyl-[acp]. Reaction R04726. No gene is listed for this step.
Step 22: 3-Oxotetradecanoyl-[acp] => (3R)-3-Hydroxytetradecanoyl-[acyl-carrier protein]. (3R)-3-Hydroxytetradecanoyl-[acyl-carrier protein] + NADP+ <=> 3-Oxotetradecanoyl-[acp] + NADPH + H+ (R04566, EC 1.1.1.100). Catalysed by 3-oxoacyl-[acyl-carrier protein] reductase: 103414842, 103429415.
Step 23: (3R)-3-Hydroxytetradecanoyl-[acyl-carrier protein] => trans-Tetradec-2-enoyl-[acp]. Reaction R04568. No gene is listed for this step.
Step 24: trans-Tetradec-2-enoyl-[acp] => Tetradecanoyl-[acp]. Tetradecanoyl-[acp] + NADP+ <=> trans-Tetradec-2-enoyl-[acp] + NADPH + H+ (R04967, EC 1.3.1.-). Catalysed by mitochondrial enoyl-[acyl-carrier protein] reductase / trans-2-enoyl-CoA reductase: 103407762.
Step 25: Tetradecanoyl-[acp] + Malonyl-[acyl-carrier protein] => 3-Oxohexadecanoyl-[acp]. Reaction R04968. No gene is listed for this step.
Step 26: 3-Oxohexadecanoyl-[acp] => (3R)-3-Hydroxypalmitoyl-[acyl-carrier protein]. (3R)-3-Hydroxypalmitoyl-[acyl-carrier protein] + NADP+ <=> 3-Oxohexadecanoyl-[acp] + NADPH + H+ (R04543, EC 1.1.1.100). Catalysed by 3-oxoacyl-[acyl-carrier protein] reductase: 103414842, 103429415.
Step 27: (3R)-3-Hydroxypalmitoyl-[acyl-carrier protein] => trans-Hexadec-2-enoyl-[acp]. Reaction R04544. No gene is listed for this step.
Step 28: trans-Hexadec-2-enoyl-[acp] => Hexadecanoyl-[acp]. Hexadecanoyl-[acp] + NADP+ <=> trans-Hexadec-2-enoyl-[acp] + NADPH + H+ (R04970, EC 1.3.1.-). Catalysed by mitochondrial enoyl-[acyl-carrier protein] reductase / trans-2-enoyl-CoA reductase: 103407762.

Reaction sequence 3 (genes listed for only part of it)
Step 1: (6Z,9Z,12Z,15Z,18Z,21Z)-Tetracosahexaenoyl-CoA => (2E,6Z,9Z,12Z,15Z,18Z,21Z)-Tetracosaheptaenoyl-CoA. (6Z,9Z,12Z,15Z,18Z,21Z)-Tetracosahexaenoyl-CoA + Oxygen <=> (2E,6Z,9Z,12Z,15Z,18Z,21Z)-Tetracosaheptaenoyl-CoA + Hydrogen peroxide (R07934, EC 1.3.3.6). Catalysed by acyl-CoA oxidase: 103401681, 103405633, 103408450, 103432990, 103433701, 103452467, 103452966.
Step 2: (2E,6Z,9Z,12Z,15Z,18Z,21Z)-Tetracosaheptaenoyl-CoA => (3R,6Z,9Z,12Z,15Z,18Z,21Z)-3-Hydroxytetracosahexaenoyl-CoA. Reaction R07935. No gene is listed for this step.
Step 3: (3R,6Z,9Z,12Z,15Z,18Z,21Z)-3-Hydroxytetracosahexaenoyl-CoA => (6Z,9Z,12Z,15Z,18Z,21Z)-3-Oxotetracosahexaenoyl-CoA. Reaction R07936. No gene is listed for this step.
Step 4: (6Z,9Z,12Z,15Z,18Z,21Z)-3-Oxotetracosahexaenoyl-CoA => (4Z,7Z,10Z,13Z,16Z,19Z)-Docosahexaenoyl-CoA. (4Z,7Z,10Z,13Z,16Z,19Z)-Docosahexaenoyl-CoA + Acetyl-CoA <=> CoA + (6Z,9Z,12Z,15Z,18Z,21Z)-3-Oxotetracosahexaenoyl-CoA (R07937, EC 2.3.1.16). Catalysed by acetyl-CoA acyltransferase 1: 103443506.
Step 5: New starting compound: (6Z,9Z,12Z,15Z,18Z)-Tetracosapentaenoyl-CoA => (2E,6Z,9Z,12Z,15Z,18Z)-Tetracosahexaenoyl-CoA. (6Z,9Z,12Z,15Z,18Z)-Tetracosapentaenoyl-CoA + Oxygen <=> (2E,6Z,9Z,12Z,15Z,18Z)-Tetracosahexaenoyl-CoA + Hydrogen peroxide (R07950, EC 1.3.3.6). Catalysed by acyl-CoA oxidase: 103401681, 103405633, 103408450, 103432990, 103433701, 103452467, 103452966.
Step 6: (2E,6Z,9Z,12Z,15Z,18Z)-Tetracosahexaenoyl-CoA => (3R,6Z,9Z,12Z,15Z,18Z)-3-Hydroxytetracosapentaenoyl-CoA. Reaction R07951. No gene is listed for this step.
Step 7: (3R,6Z,9Z,12Z,15Z,18Z)-3-Hydroxytetracosapentaenoyl-CoA => (6Z,9Z,12Z,15Z,18Z)-3-Oxotetracosapentaenoyl-CoA. Reaction R07952. No gene is listed for this step.
Step 8: (6Z,9Z,12Z,15Z,18Z)-3-Oxotetracosapentaenoyl-CoA => (4Z,7Z,10Z,13Z,16Z)-Docosapentaenoyl-CoA. (4Z,7Z,10Z,13Z,16Z)-Docosapentaenoyl-CoA + Acetyl-CoA <=> CoA + (6Z,9Z,12Z,15Z,18Z)-3-Oxotetracosapentaenoyl-CoA (R07953, EC 2.3.1.16). Catalysed by acetyl-CoA acyltransferase 1: 103443506.

Further reactions
trans-Hex-2-enoyl-CoA => Hexanoyl-CoA. trans-Hex-2-enoyl-CoA + NADPH + H+ <=> Hexanoyl-CoA + NADP+ (R06985, EC 1.3.1.38). Catalysed by mitochondrial enoyl-[acyl-carrier protein] reductase / trans-2-enoyl-CoA reductase: 103407762.
trans-Oct-2-enoyl-CoA => Octanoyl-CoA. Octanoyl-CoA + NADP+ <=> trans-Oct-2-enoyl-CoA + NADPH + H+ (R03776, EC 1.3.1.38). Catalysed by mitochondrial enoyl-[acyl-carrier protein] reductase / trans-2-enoyl-CoA reductase: 103407762.
trans-Dec-2-enoyl-CoA => Decanoyl-CoA. Decanoyl-CoA + NADP+ <=> trans-Dec-2-enoyl-CoA + NADPH + H+ (R04753, EC 1.3.1.38). Catalysed by mitochondrial enoyl-[acyl-carrier protein] reductase / trans-2-enoyl-CoA reductase: 103407762.
2-trans-Dodecenoyl-CoA => Lauroyl-CoA. Lauroyl-CoA + NADP+ <=> 2-trans-Dodecenoyl-CoA + NADPH + H+ (R03856, EC 1.3.1.38). Catalysed by mitochondrial enoyl-[acyl-carrier protein] reductase / trans-2-enoyl-CoA reductase: 103407762.
trans-Tetradec-2-enoyl-CoA => Tetradecanoyl-CoA. Tetradecanoyl-CoA + NADP+ <=> trans-Tetradec-2-enoyl-CoA + NADPH + H+ (R03989, EC 1.3.1.38). Catalysed by mitochondrial enoyl-[acyl-carrier protein] reductase / trans-2-enoyl-CoA reductase: 103407762.
trans-Hexadec-2-enoyl-CoA => Palmitoyl-CoA. Palmitoyl-CoA + NADP+ <=> trans-Hexadec-2-enoyl-CoA + NADPH + H+ (R01278, EC 1.3.1.38). Catalysed by mitochondrial enoyl-[acyl-carrier protein] reductase / trans-2-enoyl-CoA reductase: 103407762.
Acetyl-CoA => Malonyl-CoA. ATP + Acetyl-CoA + HCO3- <=> ADP + Orthophosphate + Malonyl-CoA (R00742, EC 6.4.1.2). Catalysed by acetyl-CoA carboxylase, biotin carboxylase subunit: 103416903, 103427253, 103453644, 114821664; acetyl-CoA carboxylase carboxyl transferase subunit alpha: 103419374, 103450531; acetyl-CoA carboxylase carboxyl transferase subunit beta: accD (71430836); acetyl-CoA carboxylase biotin carboxyl carrier protein: 103442406, 114819114; acetyl-CoA carboxylase / biotin carboxylase 1: 103420422, 103438249.
Acetyl-CoA + Malonyl-[acyl-carrier protein] => Acetoacetyl-[acp]. Acetyl-CoA + Malonyl-[acyl-carrier protein] <=> Acetoacetyl-[acp] + CoA + CO2 (R10707, EC 2.3.1.180). Catalysed by 3-oxoacyl-[acyl-carrier-protein] synthase III: 103421601.
Hexadecanoic acid => Palmitoyl-CoA. ATP + Hexadecanoic acid + CoA <=> AMP + Palmitoyl-CoA + Diphosphate (R01280, EC 6.2.1.3). Catalysed by long-chain-fatty-acid---CoA ligase: 103404405, 103405061, 103411515, 103428271, 103429387, 103443015, 103443401, 103443403, 103449797, 103450636, 103453103, 103454088, 114824794.
Hexadecanoyl-[acp] => Hexadecanoic acid. Hexadecanoyl-[acp] + H2O <=> Acyl-carrier protein + Hexadecanoic acid (R01706, EC 3.1.2.14). Catalysed by fatty acyl-ACP thioesterase B: 103448739, 103455000.
3-Oxostearoyl-[acp] => (3R)-3-Hydroxyoctadecanoyl-[acyl-carrier protein]. 3-Oxostearoyl-[acp] + NADPH + H+ <=> (3R)-3-Hydroxyoctadecanoyl-[acyl-carrier protein] + NADP+ (R07763, EC 1.1.1.100). Catalysed by 3-oxoacyl-[acyl-carrier protein] reductase: 103414842, 103429415.
Palmitoyl-CoA => Hexadecanoic acid. Palmitoyl-CoA + H2O <=> CoA + Hexadecanoic acid (R01274, EC 3.1.2.22). Catalysed by palmitoyl-protein thioesterase: 103433517.
3-Oxostearoyl-CoA => 3-Hydroxyoctadecanoyl-CoA. 3-Oxostearoyl-CoA + NADPH + H+ <=> 3-Hydroxyoctadecanoyl-CoA + NADP+ (R07759, EC 1.1.1.330). Catalysed by 17beta-estradiol 17-dehydrogenase / very-long-chain 3-oxoacyl-CoA reductase: 103425516, 103452064, 103452068.
(2E)-Octadecenoyl-CoA => Stearoyl-CoA. (2E)-Octadecenoyl-CoA + NADPH + H+ <=> Stearoyl-CoA + NADP+ (R07761, EC 1.3.1.93). Catalysed by very-long-chain enoyl-CoA reductase: 103406406.
Malonate => Malonyl-CoA. ATP + Malonate + CoA <=> AMP + Diphosphate + Malonyl-CoA (R12300, EC 6.2.1.76, 6.2.1.-). Catalysed by malonyl-CoA/methylmalonyl-CoA synthetase: 103405442.

This pathway is Fatty acid metabolism - Malus domestica (apple).
KEGG pathway mdm01212
Class: Pathway map

Modules complete in this genome
beta-Oxidation, acyl-CoA synthesis (M00086)
Fatty acid biosynthesis, elongation (M00083)
beta-Oxidation (M00087)
